Pathway: Microbial metabolism in diverse environments - Corynebacterium urogenitale
KEGG pathway cuo01120
Organism: Corynebacterium urogenitale (Prokaryotes > Bacteria > Actinomycetota > Corynebacterium)
Genes are placed on KEGG's reference pathway by orthology. The organism may not use every step.
Class: Pathway map

Pentose phosphate pathway (Pentose phosphate cycle) (module M00004, complete in this genome):
Step 1: beta-D-Glucose 6-phosphate <=> D-Glucono-1,5-lactone 6-phosphate. beta-D-Glucose 6-phosphate + NADP+ <=> D-Glucono-1,5-lactone 6-phosphate + NADPH + H+ (R02736, EC 1.1.1.363, 1.1.1.49). Catalysed by glucose-6-phosphate 1-dehydrogenase: zwf (CUROG_05055). Alternatively: beta-D-Glucose 6-phosphate + NAD+ <=> D-Glucono-1,5-lactone 6-phosphate + NADH + H+ (R10907, EC 1.1.1.363). Catalysed by glucose-6-phosphate 1-dehydrogenase: zwf.
Step 2: D-Glucono-1,5-lactone 6-phosphate <=> 6-Phospho-D-gluconate. D-Glucono-1,5-lactone 6-phosphate + H2O <=> 6-Phospho-D-gluconate (R02035, EC 3.1.1.31). Catalysed by 6-phosphogluconolactonase: pgl (CUROG_05065).
Step 3: 6-Phospho-D-gluconate <=> D-Ribulose 5-phosphate. 6-Phospho-D-gluconate + NADP+ <=> D-Ribulose 5-phosphate + CO2 + NADPH + H+ (R01528, EC 1.1.1.44). Catalysed by 6-phosphogluconate dehydrogenase: gndA (CUROG_04665). Alternatively: 6-Phospho-D-gluconate + NAD+ <=> D-Ribulose 5-phosphate + CO2 + NADH + H+ (R10221, EC 1.1.1.343). Catalysed by 6-phosphogluconate dehydrogenase: gndA.
Step 4: D-Ribulose 5-phosphate <=> D-Xylulose 5-phosphate (R01529, EC 5.1.3.1). Catalysed by ribulose-phosphate 3-epimerase: rpe (CUROG_05140).
Step 5: From the product of step 3: D-Ribulose 5-phosphate <=> D-Ribose 5-phosphate. D-Ribose 5-phosphate <=> D-Ribulose 5-phosphate (R01056, EC 5.3.1.6). Catalysed by ribose 5-phosphate isomerase B: rpiB1 (CUROG_02925), rpiB2 (CUROG_10120).
Step 6: D-Ribose 5-phosphate + D-Xylulose 5-phosphate <=> Sedoheptulose 7-phosphate + D-Glyceraldehyde 3-phosphate. Sedoheptulose 7-phosphate + D-Glyceraldehyde 3-phosphate <=> D-Ribose 5-phosphate + D-Xylulose 5-phosphate (R01641, EC 2.2.1.1). Catalysed by transketolase: tkt (CUROG_05045).
Step 7: Sedoheptulose 7-phosphate + D-Glyceraldehyde 3-phosphate <=> D-Erythrose 4-phosphate + D-Fructose 6-phosphate (R08575, EC 2.2.1.2). Catalysed by transaldolase: tal (CUROG_05050).
Step 8: D-Erythrose 4-phosphate + D-Xylulose 5-phosphate <=> D-Fructose 6-phosphate + D-Glyceraldehyde 3-phosphate. D-Fructose 6-phosphate + D-Glyceraldehyde 3-phosphate <=> D-Erythrose 4-phosphate + D-Xylulose 5-phosphate (R01067, EC 2.2.1.1). Catalysed by transketolase: tkt.
Step 9: D-Fructose 6-phosphate <=> alpha-D-Glucose 6-phosphate. alpha-D-Glucose 6-phosphate <=> D-Fructose 6-phosphate (R13199, EC 5.3.1.9). Catalysed by glucose-6-phosphate isomerase: pgi (CUROG_02510).
Step 10: alpha-D-Glucose 6-phosphate <=> beta-D-Glucose 6-phosphate (R02739, EC 5.3.1.9). Catalysed by glucose-6-phosphate isomerase: pgi.

Methylcitrate cycle (module M00982, complete in this genome):
Step 1: Oxaloacetate + Propanoyl-CoA <=> 2-Methylcitrate. 2-Methylcitrate + CoA <=> Propanoyl-CoA + Oxaloacetate + H2O (R00931, EC 2.3.3.5). Catalysed by 2-methylcitrate synthase: prpC2 (CUROG_08200).
Step 2: 2-Methylcitrate <=> 2-Methyl-trans-aconitate. Reaction R11263. No gene is listed for this step.
Step 3: 2-Methyl-trans-aconitate <=> (Z)-But-2-ene-1,2,3-tricarboxylate. Reaction R11264. No gene is listed for this step.
- Alternative to steps 2-3: 2-Methylcitrate <=> (Z)-But-2-ene-1,2,3-tricarboxylate. 2-Methylcitrate <=> (Z)-But-2-ene-1,2,3-tricarboxylate + H2O (R04424, EC 4.2.1.79). Catalysed by 2-methylcitrate dehydratase: prpD (CUROG_08205).
Step 4: (Z)-But-2-ene-1,2,3-tricarboxylate <=> (2S,3R)-3-Hydroxybutane-1,2,3-tricarboxylate. (2S,3R)-3-Hydroxybutane-1,2,3-tricarboxylate <=> (Z)-But-2-ene-1,2,3-tricarboxylate + H2O (R04425, EC 4.2.1.99). Catalysed by aconitate hydratase A / 2-methylisocitrate dehydratase: acn (CUROG_04930).
Step 5: (2S,3R)-3-Hydroxybutane-1,2,3-tricarboxylate <=> Succinate. (2S,3R)-3-Hydroxybutane-1,2,3-tricarboxylate <=> Pyruvate + Succinate (R00409, EC 4.1.3.30). Catalysed by isocitrate/methylisocitrate lyase: aceA (CUROG_09510).
Step 6: Succinate <=> Fumarate. Quinone + Succinate <=> Hydroquinone + Fumarate (R02164, EC 1.3.5.1). Catalysed by succinate dehydrogenase flavoprotein subunit: frdA (CUROG_09460); succinate dehydrogenase iron-sulfur subunit: frdB (CUROG_09455); succinate dehydrogenase cytochrome b subunit: sdhC (CUROG_09465).
Step 7: Fumarate <=> (S)-Malate. (S)-Malate <=> Fumarate + H2O (R01082, EC 4.2.1.2). Catalysed by fumarate hydratase, class II: fumC (CUROG_07210).
Step 8: (S)-Malate <=> Oxaloacetate. (S)-Malate + NAD+ <=> Oxaloacetate + NADH + H+ (R00342, EC 1.1.1.37). Catalysed by malate dehydrogenase: mdh (CUROG_02995). Alternatively: (S)-Malate + Quinone <=> Oxaloacetate + Hydroquinone (R00361, EC 1.1.5.4). Catalysed by malate dehydrogenase (quinone): mqo (CUROG_05900).

Phosphate acetyltransferase-acetate kinase pathway, acetyl-CoA => acetate (module M00579, complete in this genome):
Step 1: Acetyl-CoA <=> Acetyl phosphate. Acetyl-CoA + Orthophosphate <=> CoA + Acetyl phosphate (R00230, EC 2.3.1.8). Catalysed by phosphate acetyltransferase: pta (CUROG_01565).
Step 2: Acetyl phosphate <=> Acetate. ATP + Acetate <=> ADP + Acetyl phosphate (R00315, EC 2.7.2.1). Catalysed by acetate kinase: ackA (CUROG_01570).

Reductive pentose phosphate cycle (Calvin cycle) (module M00165, partly present):
Step 1: CO2 + D-Ribulose 1,5-bisphosphate <=> 3-Phospho-D-glycerate. Reaction R00024. No gene is listed for this step.
Step 2: 3-Phospho-D-glycerate <=> 3-Phospho-D-glyceroyl phosphate. ATP + 3-Phospho-D-glycerate <=> ADP + 3-Phospho-D-glyceroyl phosphate (R01512, EC 2.7.2.3). Catalysed by phosphoglycerate kinase: pgk (CUROG_05085).
Step 3: 3-Phospho-D-glyceroyl phosphate <=> D-Glyceraldehyde 3-phosphate. D-Glyceraldehyde 3-phosphate + Orthophosphate + NAD+ <=> 3-Phospho-D-glyceroyl phosphate + NADH + H+ (R01061, EC 1.2.1.12). Catalysed by glyceraldehyde 3-phosphate dehydrogenase (phosphorylating): gap1 (CUROG_04505), gap2 (CUROG_05090).
Step 4: D-Glyceraldehyde 3-phosphate <=> Glycerone phosphate (R01015, EC 5.3.1.1). Catalysed by triosephosphate isomerase (TIM): tpiA (CUROG_05080).
Step 5: D-Glyceraldehyde 3-phosphate + Glycerone phosphate <=> D-Fructose 1,6-bisphosphate. D-Fructose 1,6-bisphosphate <=> Glycerone phosphate + D-Glyceraldehyde 3-phosphate (R01068, EC 4.1.2.13). Catalysed by fructose-bisphosphate aldolase, class II: fba (CUROG_01440).
Step 6: D-Fructose 1,6-bisphosphate <=> D-Fructose 6-phosphate. D-Fructose 1,6-bisphosphate + H2O <=> D-Fructose 6-phosphate + Orthophosphate (R00762, EC 3.1.3.11). Catalysed by fructose-1,6-bisphosphatase II: glpX (CUROG_07205).
Step 7: D-Fructose 6-phosphate + D-Glyceraldehyde 3-phosphate <=> D-Erythrose 4-phosphate + D-Xylulose 5-phosphate. Reaction R01067 (tkt), as in step 8 of module M00004.
Step 8: D-Erythrose 4-phosphate + Glycerone phosphate <=> Sedoheptulose 1,7-bisphosphate. Sedoheptulose 1,7-bisphosphate <=> Glycerone phosphate + D-Erythrose 4-phosphate (R01829, EC 4.1.2.13). Catalysed by fructose-bisphosphate aldolase, class II: fba.
Step 9: From the product of step 7: D-Erythrose 4-phosphate + D-Fructose 6-phosphate <=> Sedoheptulose 7-phosphate + D-Glyceraldehyde 3-phosphate. Reaction R08575 (tal), as in step 7 of module M00004.
Step 10: From the product of step 8: Sedoheptulose 1,7-bisphosphate <=> Sedoheptulose 7-phosphate. Reaction R01845. No gene is listed for this step.
Step 11: Sedoheptulose 7-phosphate + D-Glyceraldehyde 3-phosphate <=> D-Ribose 5-phosphate + D-Xylulose 5-phosphate. Reaction R01641 (tkt), as in step 6 of module M00004.
Step 12: D-Ribose 5-phosphate <=> D-Ribulose 5-phosphate. Reaction R01056 (rpiB1, rpiB2), as in step 5 of module M00004.
Step 13: From the product of step 11: D-Xylulose 5-phosphate <=> D-Ribulose 5-phosphate. Reaction R01529 (rpe), as in step 4 of module M00004.
Step 14: D-Ribulose 5-phosphate <=> D-Ribulose 1,5-bisphosphate. Reaction R01523. No gene is listed for this step.

Assimilatory sulfate reduction, sulfate => H2S (module M00176, partly present):
Step 1: Sulfate <=> Adenylyl sulfate. ATP + Sulfate <=> Diphosphate + Adenylyl sulfate (R00529, EC 2.7.7.4). Catalysed by sulfate adenylyltransferase subunit 1: cysNC (CUROG_01555); sulfate adenylyltransferase subunit 2: cysD (CUROG_01550).
Step 2: Adenylyl sulfate <=> 3'-Phosphoadenylyl sulfate. Reaction R00509. No gene is listed for this step.
Step 3: 3'-Phosphoadenylyl sulfate <=> Sulfite. Thioredoxin + 3'-Phosphoadenylyl sulfate <=> Thioredoxin disulfide + Sulfite + Adenosine 3',5'-bisphosphate (R02021, EC 1.8.4.8). Catalysed by phosphoadenosine phosphosulfate reductase: cysH (CUROG_01545).
Step 4: Sulfite <=> Hydrogen sulfide. Hydrogen sulfide + 6 Oxidized ferredoxin + 3 H2O <=> Sulfite + 6 Reduced ferredoxin + 6 H+ (R00859, EC 1.8.7.1). Catalysed by sulfite reductase (ferredoxin): sir (CUROG_01525).

Further reactions:
- Acetyl-CoA <=> Malonyl-CoA. ATP + Acetyl-CoA + HCO3- <=> ADP + Orthophosphate + Malonyl-CoA (R00742, EC 6.4.1.2). Catalysed by acetyl-CoA/propionyl-CoA/long-chain acyl-CoA carboxylase, biotin carboxylase, biotin carboxyl carrier protein: accC (CUROG_02245), accA2 (CUROG_08220).
- 3-Hydroxypropionyl-CoA <=> Propenoyl-CoA. 3-Hydroxypropionyl-CoA <=> Propenoyl-CoA + H2O (R03045, EC 4.2.1.17). Catalysed by enoyl-CoA hydratase: echA1 (CUROG_02180); 3-hydroxyacyl-CoA dehydrogenase / enoyl-CoA hydratase / 3-hydroxybutyryl-CoA epimerase: fadJ (CUROG_01125).
- Propanoyl-CoA <=> (S)-Methylmalonyl-CoA. ATP + Propanoyl-CoA + HCO3- <=> ADP + Orthophosphate + (S)-Methylmalonyl-CoA (R01859, EC 6.4.1.3). Catalysed by acetyl-CoA/propionyl-CoA/long-chain acyl-CoA carboxylase, biotin carboxylase, biotin carboxyl carrier protein: accC, accA2; propionyl-CoA/long-chain acyl-CoA carboxylase carboxyl transferase subunit: accD2 (CUROG_08185).
- Crotonoyl-CoA <=> (S)-3-Hydroxybutanoyl-CoA. (S)-3-Hydroxybutanoyl-CoA <=> Crotonoyl-CoA + H2O (R03026, EC 4.2.1.17). Catalysed by enoyl-CoA hydratase: echA1; 3-hydroxyacyl-CoA dehydrogenase / enoyl-CoA hydratase / 3-hydroxybutyryl-CoA epimerase: fadJ.
- (S)-3-Hydroxybutanoyl-CoA <=> Acetoacetyl-CoA. (S)-3-Hydroxybutanoyl-CoA + NAD+ <=> Acetoacetyl-CoA + NADH + H+ (R01975, EC 1.1.1.35). Catalysed by 3-hydroxyacyl-CoA dehydrogenase / enoyl-CoA hydratase / 3-hydroxybutyryl-CoA epimerase: fadJ.
- Acetoacetyl-CoA <=> Acetyl-CoA. 2 Acetyl-CoA <=> CoA + Acetoacetyl-CoA (R00238, EC 2.3.1.9). Catalysed by acetyl-CoA C-acetyltransferase: fadA (CUROG_01130), fadI (CUROG_04235), CUROG_07755.
- Phosphoenolpyruvate <=> Oxaloacetate. Orthophosphate + Oxaloacetate <=> H2O + Phosphoenolpyruvate + CO2 (R00345, EC 4.1.1.31). Catalysed by phosphoenolpyruvate carboxylase: ppc (CUROG_05075).
- 2-Oxoglutarate <=> Isocitrate. Isocitrate + NADP+ <=> 2-Oxoglutarate + CO2 + NADPH + H+ (R00267, EC 1.1.1.42). Catalysed by isocitrate dehydrogenase: icd (CUROG_08355).
- Isocitrate <=> cis-Aconitate. Isocitrate <=> cis-Aconitate + H2O (R01900, EC 4.2.1.3). Catalysed by aconitate hydratase A / 2-methylisocitrate dehydratase: acn.
- cis-Aconitate <=> Citrate. Citrate <=> cis-Aconitate + H2O (R01325, EC 4.2.1.3). Catalysed by aconitate hydratase A / 2-methylisocitrate dehydratase: acn.
- Oxaloacetate + Acetyl-CoA <=> Citrate. Citrate + CoA <=> Acetyl-CoA + H2O + Oxaloacetate (R00351, EC 2.3.3.1, 2.3.3.5). Catalysed by citrate synthase: gltA2 (CUROG_02350); 2-methylcitrate synthase: prpC2.
- Isocitrate <=> Oxalosuccinate. Isocitrate + NADP+ <=> Oxalosuccinate + NADPH + H+ (R01899, EC 1.1.1.42). Catalysed by isocitrate dehydrogenase: icd.
- Oxalosuccinate <=> 2-Oxoglutarate. Oxalosuccinate <=> 2-Oxoglutarate + CO2 (R00268, EC 1.1.1.42). Catalysed by isocitrate dehydrogenase: icd.
- 2-Oxoglutarate <=> L-Glutamate. L-Glutamate + NADP+ + H2O <=> 2-Oxoglutarate + Ammonia + NADPH + H+ (R00248, EC 1.4.1.13, 1.4.1.4). Catalysed by glutamate dehydrogenase (NADP+): gdhA (CUROG_06140); glutamate synthase (NADPH) large chain: gltB1 (CUROG_00720); glutamate synthase (NADPH) small chain: gltB2 (CUROG_00725).
- 5-Oxopentanoate <=> Glutarate. 5-Oxopentanoate + NAD+ + H2O <=> Glutarate + NADH + H+ (R02401, EC 1.2.1.20). Catalysed by succinate-semialdehyde dehydrogenase / glutarate-semialdehyde dehydrogenase: gabD1 (CUROG_02515), gabD2 (CUROG_07335).
- Glutaryl-CoA <=> Crotonoyl-CoA. Glutaryl-CoA + Electron-transferring flavoprotein <=> Crotonoyl-CoA + Reduced electron-transferring flavoprotein + CO2 (R02488, EC 1.3.8.6). Catalysed by glutaryl-CoA dehydrogenase: acdA1 (CUROG_01300).
- Glycine <=> L-Serine. 5,10-Methylenetetrahydrofolate + Glycine + H2O <=> Tetrahydrofolate + L-Serine (R00945, EC 2.1.2.1). Catalysed by glycine hydroxymethyltransferase: glyA1 (CUROG_07295).
- 2-Phospho-D-glycerate <=> Phosphoenolpyruvate. 2-Phospho-D-glycerate <=> Phosphoenolpyruvate + H2O (R00658, EC 4.2.1.11). Catalysed by enolase 1/2/3: eno (CUROG_07460).
- 2-(1,2-Epoxy-1,2-dihydrophenyl)acetyl-CoA <=> 2-Oxepin-2(3H)-ylideneacetyl-CoA (R09837, EC 5.3.3.18). Catalysed by 2-(1,2-epoxy-1,2-dihydrophenyl)acetyl-CoA isomerase: paaG (CUROG_07285).
- 3-Oxo-5,6-dehydrosuberyl-CoA <=> 5-Carboxy-2-pentenoyl-CoA. 3-Oxo-5,6-dehydrosuberyl-CoA + CoA <=> 5-Carboxy-2-pentenoyl-CoA + Acetyl-CoA (R09839, EC 2.3.1.223). Catalysed by 2-(1,2-epoxy-1,2-dihydrophenyl)acetyl-CoA isomerase: paaG.
- 5-Carboxy-2-pentenoyl-CoA <=> (3S)-3-Hydroxyadipyl-CoA. 5-Carboxy-2-pentenoyl-CoA + H2O <=> (3S)-3-Hydroxyadipyl-CoA (R06942, EC 4.2.1.17). Catalysed by enoyl-CoA hydratase: echA1; 3-hydroxyacyl-CoA dehydrogenase / enoyl-CoA hydratase / 3-hydroxybutyryl-CoA epimerase: fadJ.
- (3S)-3-Hydroxyadipyl-CoA <=> 3-Oxoadipyl-CoA. (3S)-3-Hydroxyadipyl-CoA + NAD+ <=> 3-Oxoadipyl-CoA + NADH + H+ (R06941, EC 1.1.1.157, 1.1.1.35). Catalysed by 3-hydroxybutyryl-CoA dehydrogenase: fadB2 (CUROG_03190); 3-hydroxyacyl-CoA dehydrogenase / enoyl-CoA hydratase / 3-hydroxybutyryl-CoA epimerase: fadJ.
- Formate + Tetrahydrofolate <=> 10-Formyltetrahydrofolate. Tetrahydrofolate + Formate + ATP <=> ADP + Orthophosphate + 10-Formyltetrahydrofolate (R00943, EC 6.3.4.3). Catalysed by formate--tetrahydrofolate ligase: fhs (CUROG_04500).
- 10-Formyltetrahydrofolate <=> 5,10-Methenyltetrahydrofolate. 5,10-Methenyltetrahydrofolate + H2O <=> 10-Formyltetrahydrofolate + H+ (R01655, EC 3.5.4.9). Catalysed by methylenetetrahydrofolate dehydrogenase (NADP+) / methenyltetrahydrofolate cyclohydrolase: folD (CUROG_08380).
- 5,10-Methenyltetrahydrofolate <=> 5,10-Methylenetetrahydrofolate. 5,10-Methylenetetrahydrofolate + NADP+ <=> 5,10-Methenyltetrahydrofolate + NADPH (R01220, EC 1.5.1.5). Catalysed by methylenetetrahydrofolate dehydrogenase (NADP+) / methenyltetrahydrofolate cyclohydrolase: folD.
- 5,10-Methylenetetrahydrofolate <=> 5-Methyltetrahydrofolate. 5-Methyltetrahydrofolate + NAD+ <=> 5,10-Methylenetetrahydrofolate + NADH + H+ (R07168, EC 1.5.1.54). Catalysed by methylenetetrahydrofolate reductase (NADH): metF (CUROG_03790).
- (2R)-3-Sulfolactate <=> 3-Sulfopyruvate. (2R)-3-Sulfolactate + NAD+ <=> 3-Sulfopyruvate + NADH + H+ (R07136, EC 1.1.1.37). Catalysed by malate dehydrogenase: mdh.
- L-Aspartate <=> 4-Phospho-L-aspartate. ATP + L-Aspartate <=> ADP + 4-Phospho-L-aspartate (R00480, EC 2.7.2.4). Catalysed by aspartate kinase: lysC (CUROG_09845).
- 4-Phospho-L-aspartate <=> L-Aspartate 4-semialdehyde. L-Aspartate 4-semialdehyde + Orthophosphate + NADP+ <=> 4-Phospho-L-aspartate + NADPH + H+ (R02291, EC 1.2.1.11). Catalysed by aspartate-semialdehyde dehydrogenase: asd (CUROG_09840).
- D-Fructose 6-phosphate <=> D-Fructose 1,6-bisphosphate. ATP + D-Fructose 6-phosphate <=> ADP + D-Fructose 1,6-bisphosphate (R00756, EC 2.7.1.11). Catalysed by ATP-dependent phosphofructokinase / diphosphate-dependent phosphofructokinase: pfkA (CUROG_06525).
- Acetaldehyde <=> Acetate. Acetaldehyde + NADP+ + H2O <=> Acetate + NADPH + H+ (R00711, EC 1.2.1.-). Catalysed by aldehyde dehydrogenase: thcA (CUROG_01335).
- Glycolate <=> Glyoxylate. Glycolate + Oxygen <=> Glyoxylate + Hydrogen peroxide (R00475, EC 1.1.3.15). Catalysed by glycolate dehydrogenase FAD-linked subunit: CUROG_04815.
- Glycolate <=> Glyoxylate. Glycolate + Acceptor <=> Glyoxylate + Reduced acceptor (R00476, EC 1.1.99.14). Catalysed by glycolate dehydrogenase FAD-linked subunit: CUROG_04815.
- Succinate <=> Succinyl-CoA. Succinyl-CoA + Acetate <=> Acetyl-CoA + Succinate (R10343, EC 2.8.3.18). Catalysed by succinyl-CoA:acetate CoA-transferase: cat1 (CUROG_02135).
- (S)-Malate <=> Glyoxylate. (S)-Malate + CoA <=> Acetyl-CoA + H2O + Glyoxylate (R00472, EC 2.3.3.9). Catalysed by malate synthase: glcB1 (CUROG_09485), glcB2 (CUROG_09505).
- Pyruvate <=> Phosphoenolpyruvate. ATP + Pyruvate <=> ADP + Phosphoenolpyruvate (R00200, EC 2.7.1.40). Catalysed by pyruvate kinase: pyk1 (CUROG_03565), pyk2 (CUROG_04125).
- Pyruvate <=> Acetyl-CoA. Pyruvate + CoA + NAD+ <=> Acetyl-CoA + CO2 + NADH + H+ (R00209, EC 1.2.1.104). Catalysed by pyruvate dehydrogenase E1 component: aceE (CUROG_03450); dihydrolipoyl dehydrogenase: lpd (CUROG_09545); pyruvate dehydrogenase E2 component (dihydrolipoyllysine-residue acetyltransferase): aceF (CUROG_03645).
- Succinate semialdehyde <=> Succinate. Succinate semialdehyde + NAD+ + H2O <=> Succinate + NADH + H+ (R00713, EC 1.2.1.16). Catalysed by succinate-semialdehyde dehydrogenase / glutarate-semialdehyde dehydrogenase: gabD1, gabD2.
- Succinate semialdehyde <=> Succinate. Succinate semialdehyde + NADP+ + H2O <=> Succinate + NADPH + H+ (R00714, EC 1.2.1.16, 1.2.1.79). Catalysed by succinate-semialdehyde dehydrogenase / glutarate-semialdehyde dehydrogenase: gabD1, gabD2.
- (S)-3-Hydroxybutanoyl-CoA <=> Acetoacetyl-CoA. (S)-3-Hydroxybutanoyl-CoA + NADP+ <=> Acetoacetyl-CoA + NADPH + H+ (R01976, EC 1.1.1.157). Catalysed by 3-hydroxybutyryl-CoA dehydrogenase: fadB2.
- Oxaloacetate <=> Phosphoenolpyruvate. GTP + Oxaloacetate <=> GDP + Phosphoenolpyruvate + CO2 (R00431, EC 4.1.1.32). Catalysed by phosphoenolpyruvate carboxykinase (GTP): pckG (CUROG_01095).
- Oxaloacetate <=> Phosphoenolpyruvate. ITP + Oxaloacetate <=> IDP + Phosphoenolpyruvate + CO2 (R00726, EC 4.1.1.32). Catalysed by phosphoenolpyruvate carboxykinase (GTP): pckG.
- L-Glutamate <=> L-Glutamine. 2 L-Glutamate + NADP+ <=> L-Glutamine + 2-Oxoglutarate + NADPH + H+ (R00114, EC 1.4.1.13). Catalysed by glutamate synthase (NADPH) large chain: gltB1; glutamate synthase (NADPH) small chain: gltB2.
- 2-Oxoglutarate <=> Succinyl-CoA. 2-Oxoglutarate + CoA + NAD+ <=> Succinyl-CoA + CO2 + NADH + H+ (R08549, EC 1.2.1.105). Catalysed by dihydrolipoyl dehydrogenase: lpd; multifunctional 2-oxoglutarate metabolism enzyme: odhA (CUROG_06915).
- L-Glutamate <=> L-Glutamyl-tRNA(Glu). tRNA(Glu) + L-Glutamate + ATP <=> L-Glutamyl-tRNA(Glu) + Diphosphate + AMP (R05578, EC 6.1.1.17). Catalysed by glutamyl-tRNA synthetase: gltX1 (CUROG_06370), gltX2 (CUROG_09980).
- L-Glutamyl-tRNA(Glu) <=> (S)-4-Amino-5-oxopentanoate. L-Glutamyl-tRNA(Glu) + NADPH + H+ <=> (S)-4-Amino-5-oxopentanoate + tRNA(Glu) + NADP+ (R04109, EC 1.2.1.70). Catalysed by glutamyl-tRNA reductase: hemA (CUROG_09275).
- (S)-4-Amino-5-oxopentanoate <=> 5-Aminolevulinate. 5-Aminolevulinate <=> (S)-4-Amino-5-oxopentanoate (R02272, EC 5.4.3.8). Catalysed by glutamate-1-semialdehyde 2,1-aminomutase: hemL1 (CUROG_09230).
- 5-Aminolevulinate <=> Porphobilinogen. 2 5-Aminolevulinate <=> Porphobilinogen + 2 H2O (R00036, EC 4.2.1.24). Catalysed by porphobilinogen synthase: hemB (CUROG_09260).
- Porphobilinogen <=> Hydroxymethylbilane. 4 Porphobilinogen + H2O <=> Hydroxymethylbilane + 4 Ammonia (R00084, EC 2.5.1.61). Catalysed by hydroxymethylbilane synthase: hemC (CUROG_09270).
- Hydroxymethylbilane <=> Uroporphyrinogen III. Hydroxymethylbilane <=> Uroporphyrinogen III + H2O (R03165, EC 4.2.1.75). Catalysed by uroporphyrinogen III methyltransferase / synthase: nasF (CUROG_09265).
- Uroporphyrinogen III <=> Precorrin 2. 2 S-Adenosyl-L-methionine + Uroporphyrinogen III <=> 2 S-Adenosyl-L-homocysteine + Precorrin 2 (R03194, EC 2.1.1.107). Catalysed by uroporphyrin-III C-methyltransferase / precorrin-2 dehydrogenase / sirohydrochlorin ferrochelatase: sumT (CUROG_05895); uroporphyrinogen III methyltransferase / synthase: nasF.
- Precorrin 2 <=> Sirohydrochlorin. Precorrin 2 + NAD+ <=> Sirohydrochlorin + NADH + H+ (R03947, EC 1.3.1.76). Catalysed by uroporphyrin-III C-methyltransferase / precorrin-2 dehydrogenase / sirohydrochlorin ferrochelatase: sumT.
- Isocitrate <=> Glyoxylate. Isocitrate <=> Succinate + Glyoxylate (R00479, EC 4.1.3.1). Catalysed by isocitrate/methylisocitrate lyase: aceA.
- 3-Phospho-D-glycerate <=> 3-Phosphonooxypyruvate. 3-Phospho-D-glycerate + NAD+ <=> 3-Phosphonooxypyruvate + NADH + H+ (R01513, EC 1.1.1.95). Catalysed by D-3-phosphoglycerate dehydrogenase / 2-oxoglutarate reductase: serA (CUROG_06450).
- D-Fructose 6-phosphate <=> D-Fructose 1,6-bisphosphate. Diphosphate + D-Fructose 6-phosphate <=> Orthophosphate + D-Fructose 1,6-bisphosphate (R00764, EC 2.7.1.90). Catalysed by ATP-dependent phosphofructokinase / diphosphate-dependent phosphofructokinase: pfkA.
- D-Ribose 5-phosphate <=> 5-Phospho-alpha-D-ribose 1-diphosphate. ATP + D-Ribose 5-phosphate <=> AMP + 5-Phospho-alpha-D-ribose 1-diphosphate (R01049, EC 2.7.6.1). Catalysed by ribose-phosphate pyrophosphokinase: prs (CUROG_07510).
- L-Serine <=> O-Acetyl-L-serine. L-Serine + Acetyl-CoA <=> O-Acetyl-L-serine + CoA (R00586, EC 2.3.1.30). Catalysed by serine O-acetyltransferase: cysE (CUROG_02170).
- Hydrogen sulfide + O-Acetyl-L-serine <=> Acetate + L-Cysteine. O-Acetyl-L-serine + Hydrogen sulfide <=> L-Cysteine + Acetate (R00897, EC 2.5.1.47). Catalysed by cysteine synthase: cysK1 (CUROG_02175).
- L-Serine <=> 5,10-Methylenetetrahydromethanopterin. L-Serine + 5,6,7,8-Tetrahydromethanopterin <=> 5,10-Methylenetetrahydromethanopterin + Glycine + H2O (R09099, EC 2.1.2.1). Catalysed by glycine hydroxymethyltransferase: glyA1.
- 2-Phospho-D-glycerate <=> 3-Phospho-D-glycerate (R01518, EC 5.4.2.11). Catalysed by 2,3-bisphosphoglycerate-dependent phosphoglycerate mutase: gpmA (CUROG_09330).
- alpha-D-Glucose 6-phosphate <=> beta-D-Fructose 6-phosphate (R02740, EC 5.3.1.9). Catalysed by glucose-6-phosphate isomerase: pgi.
- 3-Fumarylpyruvate <=> Fumarate + Pyruvate. 3-Fumarylpyruvate + H2O <=> Fumarate + Pyruvate (R01085, EC 3.7.1.5). Catalysed by acylpyruvate hydrolase: CUROG_01890.
- D-Gluconic acid <=> 6-Phospho-D-gluconate. ATP + D-Gluconic acid <=> ADP + 6-Phospho-D-gluconate (R01737, EC 2.7.1.12). Catalysed by gluconokinase: gntK (CUROG_02120).
- L-Aspartate 4-semialdehyde <=> (2S,4S)-4-Hydroxy-2,3,4,5-tetrahydrodipicolinate. L-Aspartate 4-semialdehyde + Pyruvate <=> (2S,4S)-4-Hydroxy-2,3,4,5-tetrahydrodipicolinate + H2O (R10147, EC 4.3.3.7). Catalysed by 4-hydroxy-tetrahydrodipicolinate synthase: dapA (CUROG_05800).
- L-2,4-Diaminobutanoate <=> 1,3-Diaminopropane. L-2,4-Diaminobutanoate <=> 1,3-Diaminopropane + CO2 (R07650, EC 4.1.1.86). Catalysed by L-2,4-diaminobutyrate decarboxylase: ddc (CUROG_08785).
- 3-Hydroxypimeloyl-CoA <=> 3-Oxopimeloyl-CoA. 3-Hydroxypimeloyl-CoA + NAD+ <=> 3-Oxopimeloyl-CoA + NADH + H+ (R05305, EC 1.1.1.35). Catalysed by 3-hydroxyacyl-CoA dehydrogenase / enoyl-CoA hydratase / 3-hydroxybutyryl-CoA epimerase: fadJ.
- Urea <=> HCO3- + Ammonia. Urea + 2 H2O <=> HCO3- + 2 Ammonia (R13420, EC 3.5.1.5). Catalysed by urease subunit beta: ureB (CUROG_09430); urease subunit gamma: ureA (CUROG_09445).
- Ammonia <=> L-Glutamine. ATP + L-Glutamate + Ammonia <=> ADP + Orthophosphate + L-Glutamine (R00253, EC 6.3.1.2). Catalysed by glutamine synthetase: glnA1 (CUROG_03510), glnA2 (CUROG_03605), glnA3 (CUROG_03615).
- Acrylic acid <=> Acrylamide. Acrylic acid + Ammonia <=> Acrylamide + H2O (R05551, EC 3.5.1.4). Catalysed by amidase: aam (CUROG_04690).
- 3'-Phosphoadenylyl sulfate <=> Adenylyl sulfate. 3'-Phosphoadenylyl sulfate + H2O <=> Adenylyl sulfate + Orthophosphate (R00508, EC 3.1.3.7). Catalysed by 3'(2'), 5'-bisphosphate nucleotidase: cysQ (CUROG_02450).
- O-Succinyl-L-homoserine + Hydrogen sulfide <=> L-Homocysteine + Succinate (R01288, EC 2.5.1.48). Catalysed by cystathionine gamma-synthase: metB (CUROG_00580).
- Thiosulfate <=> Sulfite. Thiosulfate + Cyanide ion <=> Sulfite + Thiocyanate (R01931, EC 2.8.1.1). Catalysed by thiosulfate/3-mercaptopyruvate sulfurtransferase: sseA1 (CUROG_01365), sseA2 (CUROG_08215).
- D-Glucose 1-phosphate <=> UDP-glucose. UTP + D-Glucose 1-phosphate <=> Diphosphate + UDP-glucose (R00289, EC 2.7.7.9). Catalysed by UTP--glucose-1-phosphate uridylyltransferase: gtaB (CUROG_07675).
- UDP-glucose <=> UDP-glucuronate. UDP-glucose + H2O + 2 NAD+ <=> UDP-glucuronate + 2 NADH + 2 H+ (R00286, EC 1.1.1.22). Catalysed by UDPglucose 6-dehydrogenase: ywqF (CUROG_00390), tuaD (CUROG_01210).
- O-Phospho-L-serine <=> L-Serine. O-Phospho-L-serine + H2O <=> L-Serine + Orthophosphate (R00582, EC 3.1.3.3). Catalysed by phosphoserine phosphatase: serB1 (CUROG_02700).
- Ethanol <=> Acetaldehyde. Ethanol + NADP+ <=> Acetaldehyde + NADPH + H+ (R00746, EC 1.1.1.2). Catalysed by alcohol dehydrogenase (NADP+): adhC2 (CUROG_10290).
- D-Fructose 1-phosphate <=> Glycerone phosphate. D-Fructose 1-phosphate <=> Glycerone phosphate + D-Glyceraldehyde (R02568, EC 4.1.2.13). Catalysed by fructose-bisphosphate aldolase, class II: fba.
- alpha-D-Glucose <=> beta-D-Glucose (R01602, EC 5.1.3.3). Catalysed by aldose 1-epimerase: galM (CUROG_01750).
- beta-D-Glucose <=> beta-D-Glucose 6-phosphate. ATP + beta-D-Glucose <=> ADP + beta-D-Glucose 6-phosphate (R01600, EC 2.7.1.2). Catalysed by glucokinase: glkA (CUROG_03740).
- beta-D-Glucose <=> beta-D-Glucose 6-phosphate. Polyphosphate + beta-D-Glucose <=> Polyphosphate + beta-D-Glucose 6-phosphate (R02187, EC 2.7.1.63). Catalysed by polyphosphate glucokinase: ppgK (CUROG_05555).
- alpha-D-Glucose <=> alpha-D-Glucose 6-phosphate. ATP + alpha-D-Glucose <=> ADP + alpha-D-Glucose 6-phosphate (R01786, EC 2.7.1.2). Catalysed by glucokinase: glkA.
- alpha-D-Glucose <=> alpha-D-Glucose 6-phosphate. Polyphosphate + alpha-D-Glucose <=> Polyphosphate + alpha-D-Glucose 6-phosphate (R02189, EC 2.7.1.63). Catalysed by polyphosphate glucokinase: ppgK.
- D-Glucose 1-phosphate <=> alpha-D-Glucose 6-phosphate (R00959, EC 5.4.2.2). Catalysed by phosphoglucomutase: pgm (CUROG_02635).
- Cholesterol <=> Cholest-4-en-3-one. Cholesterol + Oxygen <=> Cholest-4-en-3-one + Hydrogen peroxide (R01459, EC 1.1.3.6). Catalysed by cholesterol oxidase: choD (CUROG_03350).
- L-Homoserine <=> O-Phospho-L-homoserine. ATP + L-Homoserine <=> ADP + O-Phospho-L-homoserine (R01771, EC 2.7.1.39). Catalysed by homoserine kinase: thrB (CUROG_06800).
- O-Phospho-L-homoserine <=> L-Threonine. O-Phospho-L-homoserine + H2O <=> L-Threonine + Orthophosphate (R01466, EC 4.2.3.1). Catalysed by threonine synthase: thrC (CUROG_03560).
- L-Homoserine <=> L-Aspartate 4-semialdehyde. L-Homoserine + NAD+ <=> L-Aspartate 4-semialdehyde + NADH + H+ (R01773, EC 1.1.1.3). Catalysed by homoserine dehydrogenase: hom (CUROG_06805).
- L-Homoserine <=> L-Aspartate 4-semialdehyde. L-Homoserine + NADP+ <=> L-Aspartate 4-semialdehyde + NADPH + H+ (R01775, EC 1.1.1.3). Catalysed by homoserine dehydrogenase: hom.
- L-Homoserine <=> O-Succinyl-L-homoserine. Succinyl-CoA + L-Homoserine <=> CoA + O-Succinyl-L-homoserine (R01777, EC 2.3.1.46). Catalysed by homoserine O-acetyltransferase/O-succinyltransferase: metX (CUROG_08370).
- (S)-Lactate <=> Pyruvate. (S)-Lactate + NAD+ <=> Pyruvate + NADH + H+ (R00703, EC 1.1.1.27). Catalysed by L-lactate dehydrogenase: ldhA (CUROG_00890).
- N-Succinyl-LL-2,6-diaminoheptanedioate <=> LL-2,6-Diaminoheptanedioate. N-Succinyl-LL-2,6-diaminoheptanedioate + H2O <=> Succinate + LL-2,6-Diaminoheptanedioate (R02734, EC 3.5.1.18). Catalysed by succinyl-diaminopimelate desuccinylase: dapE2 (CUROG_07000).
- LL-2,6-Diaminoheptanedioate <=> meso-2,6-Diaminoheptanedioate (R02735, EC 5.1.1.7). Catalysed by diaminopimelate epimerase: dapF (CUROG_05680).
- meso-2,6-Diaminoheptanedioate <=> L-Lysine. meso-2,6-Diaminoheptanedioate <=> L-Lysine + CO2 (R00451, EC 4.1.1.20). Catalysed by diaminopimelate decarboxylase: lysA2 (CUROG_06810).
- 2-Carboxy-2,5-dihydro-5-oxofuran-2-acetate <=> 2-Oxo-2,3-dihydrofuran-5-acetate. 2-Carboxy-2,5-dihydro-5-oxofuran-2-acetate <=> 2-Oxo-2,3-dihydrofuran-5-acetate + CO2 (R03470, EC 4.1.1.44). Catalysed by 4-carboxymuconolactone decarboxylase: CUROG_06295.
- D-Allose 6-phosphate <=> D-Allulose 6-phosphate (R09030, EC 5.3.1.6). Catalysed by ribose 5-phosphate isomerase B: rpiB1, rpiB2.
- (2E)-5-Methylhexa-2,4-dienoyl-CoA <=> 3-Hydroxy-5-methylhex-4-enoyl-CoA. (2E)-5-Methylhexa-2,4-dienoyl-CoA + H2O <=> 3-Hydroxy-5-methylhex-4-enoyl-CoA (R08093, EC 4.2.1.17). Catalysed by enoyl-CoA hydratase: echA1; 3-hydroxyacyl-CoA dehydrogenase / enoyl-CoA hydratase / 3-hydroxybutyryl-CoA epimerase: fadJ.
- 3-Hydroxy-5-methylhex-4-enoyl-CoA <=> 5-Methyl-3-oxo-4-hexenoyl-CoA. 3-Hydroxy-5-methylhex-4-enoyl-CoA + NAD+ <=> 5-Methyl-3-oxo-4-hexenoyl-CoA + NADH + H+ (R08094, EC 1.1.1.35). Catalysed by 3-hydroxyacyl-CoA dehydrogenase / enoyl-CoA hydratase / 3-hydroxybutyryl-CoA epimerase: fadJ.
- O-Phospho-L-serine <=> 3-Phosphonooxypyruvate. O-Phospho-L-serine + 2-Oxoglutarate <=> 3-Phosphonooxypyruvate + L-Glutamate (R04173, EC 2.6.1.52). Catalysed by phosphoserine aminotransferase: serC (CUROG_02345).
- 2,3,4,5-Tetrahydrodipicolinate <=> (2S,4S)-4-Hydroxy-2,3,4,5-tetrahydrodipicolinate. 2,3,4,5-Tetrahydrodipicolinate + NAD+ + H2O <=> (2S,4S)-4-Hydroxy-2,3,4,5-tetrahydrodipicolinate + NADH + H+ (R04198, EC 1.17.1.8). Catalysed by 4-hydroxy-tetrahydrodipicolinate reductase: dapB (CUROG_05810).
- 2,3,4,5-Tetrahydrodipicolinate <=> (2S,4S)-4-Hydroxy-2,3,4,5-tetrahydrodipicolinate. 2,3,4,5-Tetrahydrodipicolinate + NADP+ + H2O <=> (2S,4S)-4-Hydroxy-2,3,4,5-tetrahydrodipicolinate + NADPH + H+ (R04199, EC 1.17.1.8). Catalysed by 4-hydroxy-tetrahydrodipicolinate reductase: dapB.
- 2,3,4,5-Tetrahydrodipicolinate <=> N-Succinyl-2-L-amino-6-oxoheptanedioate. Succinyl-CoA + 2,3,4,5-Tetrahydrodipicolinate + H2O <=> CoA + N-Succinyl-2-L-amino-6-oxoheptanedioate (R04365, EC 2.3.1.117). Catalysed by 2,3,4,5-tetrahydropyridine-2,6-dicarboxylate N-succinyltransferase: dapD (CUROG_07010).
- N-Succinyl-LL-2,6-diaminoheptanedioate <=> N-Succinyl-2-L-amino-6-oxoheptanedioate. N-Succinyl-LL-2,6-diaminoheptanedioate + 2-Oxoglutarate <=> N-Succinyl-2-L-amino-6-oxoheptanedioate + L-Glutamate (R04475, EC 2.6.1.17). Catalysed by acetylornithine/N-succinyldiaminopimelate aminotransferase: argD (CUROG_04335); N-succinyldiaminopimelate aminotransferase: dapC (CUROG_03545).
- 2-Phenylacetamide <=> Phenylacetic acid. 2-Phenylacetamide + H2O <=> Phenylacetic acid + Ammonia (R02540, EC 3.5.1.4). Catalysed by amidase: aam.
- Thiobenzamide <=> Thiobenzamide S-oxide. Thiobenzamide + Oxygen + NADPH + H+ <=> Thiobenzamide S-oxide + NADP+ + H2O (R07836, EC 1.14.13.-). Catalysed by monooxygenase: ethA (CUROG_10330).
- Thiobenzamide S-oxide <=> Thiobenzamide S,S-dioxide. Thiobenzamide S-oxide + NADPH + H+ + Oxygen <=> Thiobenzamide S,S-dioxide + NADP+ + H2O (R07837, EC 1.14.13.-). Catalysed by monooxygenase: ethA.
- Benzamide <=> Benzoate. Benzamide + H2O <=> Benzoate + Ammonia (R05590, EC 3.5.1.4). Catalysed by amidase: aam.
- Trinitrotoluene <=> 4-Hydroxylamino-2,6-dinitrotoluene. Trinitrotoluene + 2 NADPH + 2 H+ <=> 4-Hydroxylamino-2,6-dinitrotoluene + 2 NADP+ + H2O (R08014, EC 1.-.-.-). Catalysed by N-ethylmaleimide reductase: nemA (CUROG_09480).
- Trinitrotoluene <=> 4-Hydroxylamino-2,6-dinitrotoluene. Trinitrotoluene + 2 NADH + 2 H+ <=> 4-Hydroxylamino-2,6-dinitrotoluene + 2 NAD+ + H2O (R08017, EC 1.-.-.-). Catalysed by N-ethylmaleimide reductase: nemA.
- Trinitrotoluene <=> 2-Hydroxylamino-4,6-dinitrotoluene. Trinitrotoluene + 2 NADH + 2 H+ <=> 2-Hydroxylamino-4,6-dinitrotoluene + 2 NAD+ + H2O (R08042, EC 1.-.-.-). Catalysed by N-ethylmaleimide reductase: nemA.
- Methanesulfonic acid <=> Sulfite. Methanesulfonic acid + Reduced FMN + Oxygen <=> FMN + Sulfite + H2O + Formaldehyde (R10206, EC 1.14.14.34, 1.14.14.5). Catalysed by FMN reductase: CUROG_04245.
- 2-Aminoethylphosphonate <=> Phosphonoacetaldehyde. 2-Aminoethylphosphonate + Oxygen + H2O <=> Phosphonoacetaldehyde + Ammonia + Hydrogen peroxide (R13389, EC 1.5.3.27). Catalysed by 2-(methylaminoethyl)phosphonate oxidase: CUROG_02480.

Other genes on the map:
- rutA (CUROG_01220): Pyrimidine monooxygenase RutA [K17228; EC 1.14.14.35]

Modules complete in this genome:
- Pentose phosphate pathway (Pentose phosphate cycle) (M00004)
- Pentose phosphate pathway, oxidative phase, glucose-6P => ribulose-5P (M00006)
- Pentose phosphate pathway, non-oxidative phase, fructose-6P => ribose-5P (M00007)
- Phosphate acetyltransferase-acetate kinase pathway, acetyl-CoA => acetate (M00579)
- CAM (Crassulacean acid metabolism), dark (M00168)
- Methylcitrate cycle (M00982)

Related pathways:
- Glycolysis / Gluconeogenesis; Citrate cycle (TCA cycle); Pentose phosphate pathway; Fructose and mannose metabolism; Purine metabolism; Glycine, serine and threonine metabolism; Lysine biosynthesis; Lysine degradation; Tyrosine metabolism; Phenylalanine metabolism; Benzoate degradation; Inositol phosphate metabolism; Pyruvate metabolism; Aminobenzoate degradation; Glyoxylate and dicarboxylate metabolism; Nitrotoluene degradation; Styrene degradation; Methane metabolism; Carbon fixation by Calvin cycle; Other carbon fixation pathways; Vitamin B6 metabolism; Nicotinate and nicotinamide metabolism; Pinene, camphor and geraniol degradation; Nitrogen metabolism; Sulfur metabolism; Caprolactam degradation
